Butanoate metabolism in an organism or community that the file does not name
Subsystem of D3R19 (sirno/niche_expansion_data), a genome-scale metabolic model of an organism or community that the file does not name. It holds 4 reactions and 5 genes.
The model file names no subsystems; reactions are grouped by the subsystem or pathway that their identifiers have in BiGG, VMH, KEGG or MetaCyc, so a group may be only a fragment of its pathway.

1. R R  butanediol dehydrogenase, EC 1.1.1.4
   Nicotinamide adenine dinucleotide + R R 2 3 Butanediol <-> H+ + Nicotinamide adenine dinucleotide - reduced + R Acetoin  (cytosol)
   Genes: SEED_fig_6666666_289145_peg_2310

2. Acetoin dehydrogenase, EC 1.1.1.303
   Nicotinamide adenine dinucleotide + R Acetoin -> H+ + Nicotinamide adenine dinucleotide - reduced + Diacetyl  (cytosol)
   Genes: SEED_fig_6666666_289145_peg_3301

3. Acetoin dehydrogenase
   Nicotinamide adenine dinucleotide phosphate + R Acetoin -> H+ + Nicotinamide adenine dinucleotide phosphate - reduced + Diacetyl  (cytosol)
   Genes: SEED_fig_6666666_289145_peg_3301

4. HCO3 equilibration reaction, EC 4.2.1.1
   CO2 + H2O <-> H+ + Bicarbonate  (cytosol)
   Genes: SEED_fig_6666666_289145_peg_3352 or SEED_fig_6666666_289145_peg_3355 or SEED_fig_6666666_289145_peg_3357 (can also be spontaneous)

Genes: SEED_fig_6666666_289145_peg_3301, SEED_fig_6666666_289145_peg_2310, SEED_fig_6666666_289145_peg_3352, SEED_fig_6666666_289145_peg_3355, SEED_fig_6666666_289145_peg_3357